One subsystem of EMBL GEMs Campylobacter lari RM2100 RM2100 ATCC BAA 1060D, a genome-scale metabolic model of Campylobacter lari RM2100 RM2100 ATCC BAA 1060D: 29 reactions and 10 genes.
The model file names no subsystems; reactions are grouped by the subsystem or pathway that their identifiers have in BiGG, VMH, KEGG or MetaCyc, so a group may be only a fragment of its pathway.

1. Acetyl-CoA carboxylase, EC 6.4.1.2
   Acetyl-CoA + ATP + Bicarbonate => ADP + H+ + Malonyl-CoA + Phosphate  (cytosol)
   Genes: WP_012660961.1 and WP_012661034.1 and WP_012661995.1 and WP_012661996.1

2. Malonyl-CoA-ACP transacylase, EC 2.3.1.86
   Acyl carrier protein + Malonyl-CoA <=> Coenzyme A + Malonyl-[acyl-carrier protein]  (cytosol)
   Genes: WP_012660951.1

3. Fatty acid biosynthesis (n-C12:0)
   Acetoacetyl-ACP + 14 H+ + 4 Malonyl-[acyl-carrier protein] + 10 Nicotinamide adenine dinucleotide phosphate - reduced => 4 Acyl carrier protein + 4 CO2 + Dodecanoyl-ACP (n-C12:0ACP) + 5 H2O + 10 Nicotinamide adenine dinucleotide phosphate  (cytosol)

4. Acetyl-CoA ACP transacylase, EC 2.3.1.86
   Acyl carrier protein + Acetyl-CoA <=> Acetyl-ACP + Coenzyme A  (cytosol)
   Genes: WP_012662005.1 or WP_012662036.1 or (WP_012661032.1 and WP_012662005.1)

5. Beta-ketoacyl-ACP synthase, EC 2.3.1.86
   Acetyl-ACP + H+ + Malonyl-[acyl-carrier protein] => Acyl carrier protein + Acetoacetyl-ACP + CO2  (cytosol)
   Genes: WP_012661033.1 or WP_012662005.1

6. Beta-ketoacyl-ACP synthase (2), EC 2.3.1.180
   Acetyl-CoA + H+ + Malonyl-[acyl-carrier protein] => Acetoacetyl-ACP + CO2 + Coenzyme A  (cytosol)
   Genes: WP_012662005.1 or WP_012662036.1

7. Malonyl-ACP decarboxylase, EC 4.1.1.87
   H+ + Malonyl-[acyl-carrier protein] => Acetyl-ACP + CO2  (cytosol)
   Genes: WP_012662005.1

8. Acyl-CoA dehydrogenase (tetradecanoyl-CoA), EC 1.3.99.3
   Flavin adenine dinucleotide oxidized + Tetradecanoyl-CoA (n-C14:0CoA) <=> Flavin adenine dinucleotide reduced + Trans-Tetradec-2-enoyl-CoA  (cytosol)

9. 3-cis-2-trans-enoyl-CoA isomerase, EC 5.3.3.8
   Tetradecenoyl-CoA (n-C14:1CoA) <=> Trans-Tetradec-2-enoyl-CoA  (cytosol)
   Genes: WP_012662029.1

10. Acyl-CoA dehydrogenase (hexadecanoyl-CoA), EC 1.3.99.3
   Flavin adenine dinucleotide oxidized + Palmitoyl-CoA (n-C16:0CoA) <=> Flavin adenine dinucleotide reduced + Trans-Hexadec-2-enoyl-CoA  (cytosol)

11. 3-cis-2-trans-enoyl-CoA isomerase, EC 5.3.3.8
   Hexadecenoyl-CoA (n-C16:1CoA) <=> Trans-Hexadec-2-enoyl-CoA  (cytosol)
   Genes: WP_012662029.1

12. Acyl-CoA dehydrogenase (octadecanoyl-CoA)
   Flavin adenine dinucleotide oxidized + Stearoyl-CoA (n-C18:0CoA) <=> Flavin adenine dinucleotide reduced + Trans-Octadec-2-enoyl-CoA  (cytosol)

13. 3-cis-2-trans-enoyl-CoA isomerase, EC 5.3.3.8
   Octadecenoyl-CoA (n-C18:1CoA) <=> Trans-Octadec-2-enoyl-CoA  (cytosol)
   Genes: WP_012662029.1

14. 3-hydroxyacyl-CoA dehydrogenase (acetoacetyl-CoA), EC 1.1.1.35
   Acetoacetyl-CoA + H+ + Nicotinamide adenine dinucleotide - reduced <=> (S)-3-Hydroxybutanoyl-CoA + Nicotinamide adenine dinucleotide  (cytosol)

15. 3-hydroxyacyl-CoA dehydrogenase (acetoacetyl-CoA), EC 1.1.1.35
   (S)-3-Hydroxybutanoyl-CoA + Nicotinamide adenine dinucleotide => Acetoacetyl-CoA + H+ + Nicotinamide adenine dinucleotide - reduced  (cytosol)
   Genes: WP_012662029.1

16. 3-hydroxyacyl-CoA dehydrogenase (3-oxohexanoyl-CoA), EC 1.1.1.35
   3-Oxohexanoyl-CoA + H+ + Nicotinamide adenine dinucleotide - reduced <=> (S)-3-Hydroxyhexanoyl-CoA + Nicotinamide adenine dinucleotide  (cytosol)

17. 3-hydroxyacyl-CoA dehydrogenase (3-oxohexanoyl-CoA), EC 1.1.1.35
   (S)-3-Hydroxyhexanoyl-CoA + Nicotinamide adenine dinucleotide => 3-Oxohexanoyl-CoA + H+ + Nicotinamide adenine dinucleotide - reduced  (cytosol)
   Genes: WP_012662029.1

18. 3-hydroxyacyl-CoA dehydrogenase (3-oxooctanoyl-CoA), EC 1.1.1.35
   3-Oxooctanoyl-CoA + H+ + Nicotinamide adenine dinucleotide - reduced <=> (S)-3-Hydroxyoctanoyl-CoA + Nicotinamide adenine dinucleotide  (cytosol)

19. 3-hydroxyacyl-CoA dehydrogenase (3-oxooctanoyl-CoA), EC 1.1.1.35
   (S)-3-Hydroxyoctanoyl-CoA + Nicotinamide adenine dinucleotide => 3-Oxooctanoyl-CoA + H+ + Nicotinamide adenine dinucleotide - reduced  (cytosol)
   Genes: WP_012662029.1

20. 3-hydroxyacyl-CoA dehydrogenase (3-oxodecanoyl-CoA), EC 1.1.1.35
   3-Oxodecanoyl-CoA + H+ + Nicotinamide adenine dinucleotide - reduced <=> (S)-3-Hydroxydecanoyl-CoA + Nicotinamide adenine dinucleotide  (cytosol)

21. 3-hydroxyacyl-CoA dehydrogenase (3-oxodecanoyl-CoA), EC 1.1.1.35
   (S)-3-Hydroxydecanoyl-CoA + Nicotinamide adenine dinucleotide => 3-Oxodecanoyl-CoA + H+ + Nicotinamide adenine dinucleotide - reduced  (cytosol)
   Genes: WP_012662029.1

22. 3-hydroxyacyl-CoA dehydrogenase (3-oxododecanoyl-CoA), EC 1.1.1.35
   3-Oxododecanoyl-CoA + H+ + Nicotinamide adenine dinucleotide - reduced <=> (S)-3-Hydroxydodecanoyl-CoA + Nicotinamide adenine dinucleotide  (cytosol)

23. 3-hydroxyacyl-CoA dehydrogenase (3-oxododecanoyl-CoA), EC 1.1.1.35
   (S)-3-Hydroxydodecanoyl-CoA + Nicotinamide adenine dinucleotide => 3-Oxododecanoyl-CoA + H+ + Nicotinamide adenine dinucleotide - reduced  (cytosol)
   Genes: WP_012662029.1

24. 3-hydroxyacyl-CoA dehydrogenase (3-oxotetradecanoyl-CoA), EC 1.1.1.35
   3-Oxotetradecanoyl-CoA + H+ + Nicotinamide adenine dinucleotide - reduced <=> (S)-3-Hydroxytetradecanoyl-CoA + Nicotinamide adenine dinucleotide  (cytosol)

25. 3-hydroxyacyl-CoA dehydrogenase (3-oxotetradecanoyl-CoA), EC 1.1.1.35
   (S)-3-Hydroxytetradecanoyl-CoA + Nicotinamide adenine dinucleotide => 3-Oxotetradecanoyl-CoA + H+ + Nicotinamide adenine dinucleotide - reduced  (cytosol)
   Genes: WP_012662029.1

26. 3-hydroxyacyl-CoA dehydrogenase (3-oxohexadecanoyl-CoA), EC 1.1.1.35
   3-Oxohexadecanoyl-CoA + H+ + Nicotinamide adenine dinucleotide - reduced <=> (S)-3-Hydroxyhexadecanoyl-CoA + Nicotinamide adenine dinucleotide  (cytosol)

27. 3-hydroxyacyl-CoA dehydrogenase (3-oxohexadecanoyl-CoA), EC 1.1.1.35
   (S)-3-Hydroxyhexadecanoyl-CoA + Nicotinamide adenine dinucleotide => 3-Oxohexadecanoyl-CoA + H+ + Nicotinamide adenine dinucleotide - reduced  (cytosol)
   Genes: WP_012662029.1

28. 3-hydroxyacyl-CoA dehydrogenase (3-oxooctadecanoyl-CoA), peroxisomal, EC 1.1.1.35
   3-Oxooctadecanoyl-CoA + H+ + Nicotinamide adenine dinucleotide - reduced <=> (S)-3-Hydroxyoctadecanoyl-CoA + Nicotinamide adenine dinucleotide  (cytosol)

29. 3-hydroxyacyl-CoA dehydrogenase (3-oxooctadecanoyl-CoA), EC 1.1.1.35
   (S)-3-Hydroxyoctadecanoyl-CoA + Nicotinamide adenine dinucleotide => 3-Oxooctadecanoyl-CoA + H+ + Nicotinamide adenine dinucleotide - reduced  (cytosol)
   Genes: WP_012662029.1

Subsystem: Membrane Lipid Metabolism